657317.3 (emmamglass/PATHGENN): Benzoate degradation
Organism: Agathobacter rectalis M104/1
3 reactions and 3 genes.
The model file names no subsystems; reactions are grouped by the subsystem or pathway that their identifiers have in BiGG, VMH, KEGG or MetaCyc, so a group may be only a fragment of its pathway.
Identifiers like era:ERE_22570 are KEGG genes, often of other species, which seem to stand in for this genome's matching genes.

- NADPH + H+ + Acetoacetyl-CoA <=> NADP + (S)-3-Hydroxybutyryl-CoA in the cytosol. (S)-3-Hydroxybutanoyl-CoA:NADP+ oxidoreductase (EC 1.1.1.157), encoded by era:ERE_22570.
- 4-Carboxymuconolactone + H+ => 3-oxoadipate-enol-lactone + CO2 in the cytosol. 4-Carboxymuconolactone carboxy-lyase (EC 4.1.1.44), encoded by ere:EUBREC_1138.
- 3-Hydroxypimelyl-CoA + NAD <=> 3-Ketopimelyl-CoA + NADH + H+ in the cytosol. 3-hydroxypimeloyl-CoA:NAD+ oxidoreductase (EC 1.1.1.259), encoded by cagg:HYG79_00850.